Oxford Tomato Core Model (nadinetoepfer/mmon-gcm): chorismate biosynthesis
Organism: an organism or community that the file does not name
7 reactions.

1. DAHPSYN-RXN:2-dehydro-3-deoxyphosphoheptonate aldolase (DAHPSYN_RXN_p), EC 2.5.1.54
   H2O + ERYTHROSE-4P + PHOSPHO-ENOL-PYRUVATE => 3-DEOXY-D-ARABINO-HEPTULOSONATE-7-P + Pi  (plastid)

2. 3-DEHYDROQUINATE-SYNTHASE-RXN:NIL (3_DEHYDROQUINATE_SYNTHASE_RXN_p), EC 4.2.3.4
   3-DEOXY-D-ARABINO-HEPTULOSONATE-7-P => 5-Dehydroquinate + Pi  (plastid)

3. 3-DEHYDROQUINATE-DEHYDRATASE-RXN:NIL (3_DEHYDROQUINATE_DEHYDRATASE_RXN_p), EC 4.2.1.10
   5-Dehydroquinate => H+ + 3-DEHYDRO-SHIKIMATE + H2O  (plastid)

4. SHIKIMATE-5-DEHYDROGENASE-RXN:Shikimate 5-dehydrogenase (SHIKIMATE_5_DEHYDROGENASE_RXN_p), EC 1.1.1.25
   2 H+ + 3-DEHYDRO-SHIKIMATE + NADPH => NADP + Shikimate  (plastid)

5. SHIKIMATE-KINASE-RXN:shikimate-kinase (SHIKIMATE_KINASE_RXN_p), EC 2.7.1.71
   0.1 aATP + Shikimate + 0.9 ATP => 0.9 H+ + 0.8 ADP + 0.2 aADP + SHIKIMATE-5P  (plastid)

6. 2.5.1.19-RXN:NIL (2.5.1.19_RXN_p)
   SHIKIMATE-5P + PHOSPHO-ENOL-PYRUVATE => Pi + 3-ENOLPYRUVYL-SHIKIMATE-5P  (plastid)

7. CHORISMATE-SYNTHASE-RXN:Chorismate synthase (CHORISMATE_SYNTHASE_RXN_p), EC 4.2.3.5
   3-ENOLPYRUVYL-SHIKIMATE-5P => Chorismate + Pi  (plastid)